bin50.mdl (vicru93/Community-scale-metabolic-modelling-in-AD): Cell Envelope Biosynthesis
Organism: an organism or community that the file does not name
9 reactions and 6 genes.
The model file names no subsystems; reactions are grouped by the subsystem or pathway that their identifiers have in BiGG, VMH, KEGG or MetaCyc, so a group may be only a fragment of its pathway.

1. acyl-[acyl-carrier-protein] synthetase  (n-C16:1) (rxn08017_c0), EC 6.2.1.20
   ATP + ACP + hexadecenoate -> PPi + AMP + 2 H+ + Hexadecenoyl-ACP  (cytosol)
   Genes: bin50.fa_assembly.RAST.CDS.388 or (bin50.fa_assembly.RAST.CDS.388 and bin50.fa_assembly.RAST.CDS.498 and bin50.fa_assembly.RAST.CDS.498_mRNA)
   MetaNetX MNXR135718

2. palmitate-[acyl-carrier-protein] ligase (rxn08016_c0), EC 6.2.1.20
   ATP + Palmitate + ACP -> PPi + AMP + 2 H+ + Palmitoyl-ACP  (cytosol)
   Genes: bin50.fa_assembly.RAST.CDS.388 or bin50.fa_assembly.RAST.CDS.388
   MetaNetX MNXR135717, MNXR117986

3. acyl-[acyl-carrier-protein] synthetase  (n-C8:0) (rxn08022_c0), EC 6.2.1.20, 6.2.1.47
   ATP + octanoate + ACP -> PPi + AMP + H+ + Octanoyl-ACP  (cytosol)
   Genes: bin50.fa_assembly.RAST.CDS.388 or bin50.fa_assembly.RAST.CDS.388
   Rhea 28023; MetaNetX MNXR121825

4. 3-hydroxyacyl-[acyl-carrier-protein] dehydratase (n-C12:1) (rxn07976_c0), EC 4.2.1.61
   (R)-3-hydroxy-cis-dodec-5-enoyl-[acyl-carrier protein] <-> H2O + trans-3-cis-5-dodecenoyl-[acyl-carrier protein]  (cytosol)
   Genes: bin50.fa_assembly.RAST.CDS.1082 and bin50.fa_assembly.RAST.CDS.1082_mRNA
   MetaNetX MNXR94878

5. laurate-[acyl-carrier-protein] ligase (rxn08020_c0), EC 6.2.1.20
   ATP + ddca + ACP -> PPi + AMP + H+ + Dodecanoyl-ACP  (cytosol)
   Genes: bin50.fa_assembly.RAST.CDS.388 and bin50.fa_assembly.RAST.CDS.498 and bin50.fa_assembly.RAST.CDS.498_mRNA
   MetaNetX MNXR117984

6. 3-hydroxyacyl-[acyl-carrier-protein] dehydratase (n-C18:0) (rxn07979_c0), EC 4.2.1.61
   R-3-Hydroxyoctadecanoyl-acyl-carrierprotein- <-> H2O + trans-octadec-2-enoyl-[acyl-carrier protein]  (cytosol)
   Genes: bin50.fa_assembly.RAST.CDS.1082 and bin50.fa_assembly.RAST.CDS.1082_mRNA

7. enoyl-[acyl-carrier-protein] reductase (NADH) (n-C18:0) (rxn08396_c0), EC 1.3.1.9
   NADH + H+ + trans-octadec-2-enoyl-[acyl-carrier protein] <-> NAD + Octadecanoyl-ACP  (cytosol)
   Genes: bin50.fa_assembly.RAST.CDS.495
   MetaNetX MNXR135785

8. acyl-[acyl-carrier-protein] synthetase  (n-C14:1) (rxn08015_c0), EC 6.2.1.20
   ATP + ACP + tetradecenoate -> PPi + AMP + 2 H+ + Tetradecenoyl-ACP  (cytosol)
   Genes: bin50.fa_assembly.RAST.CDS.498 and bin50.fa_assembly.RAST.CDS.498_mRNA
   MetaNetX MNXR135716

9. 3-hydroxyacyl-[acyl-carrier-protein] dehydratase (n-C14:1) (rxn07977_c0), EC 4.2.1.61
   (R)-3-hydroxy-cis-myristol-7-eoyl-[acyl-carrier protein] <-> H2O + trans-3-cis-7-myristoleoyl-[acyl-carrier protein]  (cytosol)
   Genes: bin50.fa_assembly.RAST.CDS.1082 and bin50.fa_assembly.RAST.CDS.1082_mRNA
   MetaNetX MNXR94880